One subsystem of P3_G12 (Mvgnu/glyclact), a genome-scale metabolic model of an organism or community that the file does not name: 3 reactions and 2 genes.
The model file names no subsystems; reactions are grouped by the subsystem or pathway that their identifiers have in BiGG, VMH, KEGG or MetaCyc, so a group may be only a fragment of its pathway.

1. Acetolactate synthase (step 2)
   2-(alpha-Hydroxyethyl)thiamine diphosphate + Pyruvate -> (S)-2-Acetolactate + Thiamine diphosphate  (cytosol)
   Genes: LHLLFIHP_03338

2. Ketol-acid reductoisomerase
   (S)-2-Aceto-2-hydroxybutanoate -> (R)-3-Hydroxy-3-methyl-2-oxopentanoate  (cytosol)
   Genes: LHLLFIHP_01000

3. Ketol-acid reductoisomerase, (R)-2,3-Dihydroxy-3-methylpentanoate forming
   (R)-3-Hydroxy-3-methyl-2-oxopentanoate + H+ + Nicotinamide adenine dinucleotide phosphate - reduced -> (R)-2,3-Dihydroxy-3-methylpentanoate + Nicotinamide adenine dinucleotide phosphate  (cytosol)
   Genes: LHLLFIHP_01000

Subsystem: Amino acid metabolism: Valine, Leucine and Isoleucine biosynthesis